AGORA2 Escherichia coli B41, a genome-scale metabolic model of Escherichia coli B41: subsystems with one or two reactions

Zeatin biosynthesis
- ATP + Dimethylallyl diphosphate + proton <-> Isopentenyladenosine-5-triphosphate + Diphosphate in the cytosol. 2-Isopentenyl-diphosphate:ATP delta2-isopentenyltransferase, encoded by WP_000764731.1 or ECB41_RS08720.
- ADP + Dimethylallyl diphosphate + proton <-> Isopnetenyladenosine-5-diphosphate + Diphosphate in the cytosol. 2-Isopentenyl-diphosphate:ADP delta2-isopentenyltransferase, encoded by ECB41_RS08720 or WP_000764731.1.

Toluene degradation
- (Hydroxymethylphenyl)succinyl-CoA + Nicotinamide adenine dinucleotide <-> Benzoylsuccinyl-CoA + proton + Nicotinamide adenine dinucleotide - reduced in the cytosol. (3S)-3-Hydroxyacyl-CoA:NAD+ oxidoreductase, encoded by ECB41_RS03530 or ECB41_RS13245.
- 4-Methylmuconolactone <-> 3-Methylmuconolactone in the cytosol. 4-Carboxymethyl-4-methylbut-2-en-1,4-olide methylmutase, encoded by WP_001295318.1.

Carbon fixation pathways in prokaryotes
- 3-hydroxypropanoyl-CoA(4-) <-> Water + acryloyl-CoA(4-) in the cytosol. 3-Hydroxypropionyl-CoA hydro-lyase, encoded by (ECB41_RS03530 or ECB41_RS13245) or (ECB41_RS15595 or WP_001069467.1).

Glycine, serine and threonine metabolism
- 2-Aminobut-2-enoate + Water <-> 2-Oxobutanoate + Ammonium in the cytosol. 2-Aminobut-2-enoate aminohydrolase (spontaneous), encoded by ECB41_RS15275.

Ether lipid metabolism
- Acyl coenzyme A + 1-Alkenylglycerophosphocholine <-> Choline plasmalogen + Coenzyme A + proton in the cytosol. Acyl-CoA:1-O-alk-1-enyl-glycero-3-phosphocholine 2-O-acyltransferase, encoded by WP_001213802.1.

Atrazine degradation
- Biuret + Water <-> Allophanate + Ammonium in the cytosol. biuret amidohydrolase, encoded by ECB41_RS08205 or WP_000114983.1.
- Biuret + Water + proton <-> Carbon dioxide + Ammonium + Urea in the cytosol. Biuret amidohydrolase, encoded by ECB41_RS08205 or WP_000114983.1.

Transport, extracellular
- Benzamide [extracellular space] <-> Benzamide [periplasm]. Benzamide diffusion extracellular to periplasm, no gene assigned.

C5-branched dibasic acid metabolism
- (3S)-Citryl-CoA <-> Acetyl-CoA + proton + Oxaloacetate in the cytosol. (3S)-citryl-CoA oxaloacetate-lyase (acetyl-CoA-forming), encoded by ECB41_RS19840.

Oxidative phosphorylation
- 2 Ferrocytochrome C + Hydrogen peroxide + 2 proton -> 2 Ferricytochrome c + 2 Water in the cytosol. Cytochrome c peroxidase (EC 1.11.1.5), encoded by WP_000784827.1.
- Water + Diphosphate -> proton + 2 hydrogenphosphate in the cytosol. Inorganic Diphosphatase (EC 3.6.1.1), encoded by WP_000055072.1 or ECB41_RS01600.

Biosynthesis of siderophore group nonribosomal peptides
- Water + Isochorismate -> 2,3-Dihydro-2,3-dihydroxybenzoate + Pyruvate in the cytosol. isochorismatase (EC 3.3.2.1), encoded by ECB41_RS22045 or WP_000891621.1.
- 2,3-Dihydro-2,3-dihydroxybenzoate + Nicotinamide adenine dinucleotide <-> 2,3-Dihydroxybenzoate + proton + Nicotinamide adenine dinucleotide - reduced in the cytosol. 2,3-dihydro-2,3-dihydroxybenzoate dehydrogenase (EC 1.3.1.28), encoded by ECB41_RS22050.

Nicotine degradation
- 2,3-Dimethylmalate <-> Propionate + Pyruvate in the cytosol. 2,3-Dimethylmalate pyruvate-lyase, encoded by WP_000639996.1.

Diterpenoid biosynthesis
- 2-Oxoglutarate + Gibberellin A9 + O2 <-> Carbon dioxide + Gibberellin A4 + Succinate in the cytosol. (Gibberellin-9),2-oxoglutarate:oxygen oxidoreductase (3beta-hydroxylating), encoded by WP_000004027.1.
- 2-Oxoglutarate + Gibberellin 20 + O2 -> Carbon dioxide + Gibberellin 1 + Succinate in the cytosol. (Gibberellin-20),2-oxoglutarate:oxygen oxidoreductase (3beta-hydroxylating), encoded by WP_000004027.1.

Heparan sulfate degradation
- Water + Lactulose -> D-Fructose + D-Galactose in the cytosol. B-galactosidase (Lactulose), encoded by 869694.4.2981_12.peg or 869694.4.3815_12.peg.

tRNA Charging
- L-Glutamyl-tRNA(Glu) + proton + Nicotinamide adenine dinucleotide phosphate - reduced -> L-Glutamate 1-semialdehyde + Nicotinamide adenine dinucleotide phosphate + tRNA (Glu) in the cytosol. glutamyl-tRNA reductase (EC 1.2.1.70), encoded by ECB41_RS19395 or WP_001299679.1.
- ATP + L-glutamate + tRNA (Glu) -> AMP + L-Glutamyl-tRNA(Glu) + Diphosphate in the cytosol. Glutamyl-tRNA synthetase (EC 6.1.1.17), encoded by ECB41_RS13035.

Tetrahydrobiopterin metabolism
- GTP + Water -> 7,8-dihydroneopterin 3-triphosphate(4-) + Formate + proton in the cytosol. GTP Cyclohydrolase I (EC 3.5.4.16), encoded by 869694.4.1907_1.peg.

Glycosphingolipid metabolism
- gibberellin A1(1-) + Water -> GA2 + D-Galactose in the cytosol. Beta-Galactosidase (EC 3.2.1.23), encoded by WP_000177906.1 or ECB41_RS05320.

Arachidonic acid metabolism
- 5(S)-HPETE(1-) + 2 Reduced glutathione -> 5(S)-HETE + Oxidized glutathione + Water in the cytosol. Glutathione Peroxidase (EC 1.11.1.9), encoded by WP_001154168.1 or ECB41_RS16275.

Bile acid synthesis
- 3a,7a-Dihydroxy-5b-24-oxocholestanoyl-CoA + Coenzyme A -> chenodeoxycholoyl coenzyme a + Propanoyl-CoA in the cytosol. Propanoyl Coenzyme A C-Acyltransferase cytosolic, encoded by ECB41_RS05330 or WP_001335915.1.
- Nicotinamide adenine dinucleotide + 5beta-cholestane-3alpha,7alpha,26-triol <-> proton + Nicotinamide adenine dinucleotide - reduced + 3alpha,7alpha-dihydroxy-5beta-cholestan-26-al in the cytosol. Alcohol Dehydrogenase Bile Acid Biosynthesis, encoded by ECB41_RS27425 or ECB41_RS01425 or ECB41_RS17540 or WP_001058802.1 or ECB41_RS19240 or WP_000741518.1 or ECB41_RS06700 or ECB41_RS05410.

Taurine and hypotaurine metabolism
- L-cysteate(1-) + proton -> Carbon dioxide + Taurine in the cytosol. 3-Sulfoalanine Carboxy-Lyase (EC 4.1.1.15, 4.1.1.29), encoded by WP_000978651.1 or WP_001300904.1.
- L-arginine + Taurine <-> Ornithine + Taurocyamine in the cytosol. L-arginine:taurine amidinotransferase, encoded by ECB41_RS21360 or ECB41_RS03025 or ECB41_RS12760 or ECB41_RS00665 or WP_000130189.1.

Histone phosphorylation
- Protein serine <-> [Protein]-D-serine in the cytosol. [Protein]-L-serine epimerase, encoded by ECB41_RS02925 or WP_000201820.1.
- ATP + Protein histidine -> ADP + proton + Protein N-pros-phosphohistidine in the cytosol. ATP:protein-L-histidine N(pi)-phosphotransferase, encoded by ECB41_RS09025 or WP_000095707.1 or ECB41_RS13465.

Limonene and pinene degradation
- cis-2-Methyl-5-isopropylhexa-2,5-dienal + Water + Nicotinamide adenine dinucleotide <-> cis-2-Methyl-5-isopropylhexa-2,5-dienoic acid + 2 proton + Nicotinamide adenine dinucleotide - reduced in the cytosol. cis-2-Methyl-5-isopropylhexa-2,5-dienal dehydrogenase, encoded by ECB41_RS07485 or WP_000799956.1.
- Water + Nicotinamide adenine dinucleotide + trans-2-Methyl-5-isopropylhexa-2,5-dienal <-> 2 proton + Nicotinamide adenine dinucleotide - reduced + trans-2-Methyl-5-isopropylhexa-2,5-dienoic acid in the cytosol. trans-2-Methyl-5-isopropylhexa-2,5-dienal dehydrogenase, encoded by ECB41_RS07485 or WP_000799956.1.

Naphthalene degradation
- 2-Methylnaphthalene + Fumarate -> Naphthyl-2-methyl-succinic acid in the cytosol. Spore photoproduct lyase (EC 4.1.99.-), encoded by WP_001076997.1.
- Naphthyl-2-methyl-succinic acid + Succinyl-CoA <-> Naphthyl-2-methyl-succinyl-CoA + Succinate in the cytosol. Acetyl-CoA:acetoacetyl-CoA transferase, alpha subunit (EC 2.8.3.8) (EC 2.8.3.-), encoded by (ECB41_RS16360 or ECB41_RS13855) and (ECB41_RS13850 or ECB41_RS16360).

D-Arginine and D-ornithine metabolism
- Ornithine <-> D-ornithinium(1+) in the cytosol. Ornithine racemase, encoded by ECB41_RS03530 or ECB41_RS13245.

Cyanoamino acid metabolism
- (Z)-Phenylacetaldehyde oxime <-> Benzyl cyanide + Water in the cytosol. (Z)-phenylacetaldehyde-oxime hydro-lyase, encoded by ECB41_RS19500 or ECB41_RS02495.

CoA catabolism
- Water + pantetheine -> cysteaminium + (R)-Pantothenate in the cytosol. (R)-Pantetheine Amidohydrolase (EC 3.5.1.92), encoded by ECB41_RS16120 or WP_000368506.1.
- N-[(R)-pantothenoyl]-L-cysteinate + ATP <-> N-((R)-4-Phosphopantothenoyl)-L-cysteine + ADP + proton in the cytosol. ATP:Pantothenate 4-Phosphotransferase (EC 2.7.1.33), encoded by ECB41_RS02890.

Lipoate metabolism
- ATP + Lipoate <-> lipoyl-AMP(1-) + Diphosphate in the cytosol. RE1944 (EC 2.3.1.65), encoded by ECB41_RS00780 or ECB41_RS00785.

Carbon fixation in photosynthetic organisms
- Water + Sedoheptulose 1,7-bisphosphate -> hydrogenphosphate + Sedoheptulose 7-phosphate in the cytosol. Sedoheptulose 1,7-bisphosphate 1-phosphohydrolase, encoded by ECB41_RS14745.

Isoquinoline alkaloid biosynthesis
- S-Adenosyl-L-methionine + Phospholipid olefinic fatty acid <-> S-Adenosyl-L-homocysteine + proton + Phospholipid methylene fatty acid in the cytosol. S-Adenosyl-L-methionine:unsaturated-phospholipid methyltransferase, encoded by ECB41_RS03585.

Selenoamino acid metabolism
- Water + Se-Adenosylselenohomocysteine -> Adenosine + Selenohomocysteine in the cytosol. Se-Adenosylselenohomocysteine Hydrolase (EC 3.3.1.1), encoded by WP_000891621.1.
- ATP + Water + Selenide -> AMP + hydrogenphosphate + Selenophosphate in the cytosol. Selenophosphate Synthase (EC 2.7.9.3), encoded by ECB41_RS16020 or (WP_001301291.1 or WP_000371928.1).